One subsystem of Path2Models BMID000000142385, a genome-scale metabolic model of Ketogulonicigenium vulgare (strain WSH-001): 4 reactions and 1 gene.
The model assigns no subsystems; reactions are grouped by the KEGG pathway of their KEGG reaction, so a group may be only a fragment of its pathway. Arrows are two-way because the pipeline did not curate directions.

1. biphenyl,NADH2:oxygen oxidoreductase (2,3-hydroxylating), EC 1.14.12.18
   H(+) + NADH(2-) + biphenyl + dioxygen <-> (1S,2R)-3-phenylcyclohexa-3,5-diene-1,2-diol + NAD(+)  (intracellular)
   Genes: KVU_0054
   KEGG R05263

2. biphenyl,NADH:oxygen oxidoreductase (2,3-hydroxylating), EC 1.14.12.18
   H(+) + biphenyl + dioxygen + NADPH <-> (1S,2R)-3-phenylcyclohexa-3,5-diene-1,2-diol + NADP(+)  (intracellular)
   Genes: KVU_0054
   KEGG R05264

3. R05262, EC 1.14.12.18
   H(+) + dioxygen + NADPH + 4-chlorobiphenyl <-> NADP(+) + (1S,2R)-3-(4-chlorophenyl)cyclohexa-3,5-diene-1,2-diol  (intracellular)
   Genes: KVU_0054
   KEGG R05262

4. biphenyl,NADH:oxygen oxidoreductase (2,3-hydroxylating), EC 1.14.12.18
   H(+) + NADH(2-) + dioxygen + 4-chlorobiphenyl <-> (1S,2R)-3-(4-chlorophenyl)cyclohexa-3,5-diene-1,2-diol + NAD(+)  (intracellular)
   Genes: KVU_0054
   KEGG R05261

Subsystem: Dioxin degradation